Pseudomonas_aeruginosa_PAO1_SEED_model (liaochen1988/Source_code_for_Pseudomonas_Metabolomics_Paper): Zeatin biosynthesis
Organism: Pseudomonas aeruginosa PAO1
3 reactions and 2 genes.
The model file names no subsystems; reactions are grouped by the subsystem or pathway that their identifiers have in BiGG, VMH, KEGG or MetaCyc, so a group may be only a fragment of its pathway.

1. UDP-D-xylose:zeatin O-beta-D-xylosyltransferase, EC 2.4.2.40
   UDP-xylose + Zeatin <=> UDP + O-beta-D-Xyloxylzeatin  (cytosol_0)
   Genes: fig|287.6655.peg.3187

2. 2-Isopentenyl-diphosphate:ATP delta2-isopentenyltransferase, EC 2.5.1.-, 2.5.1.112
   ATP + DMAPP <=> PPi + H+ + Isopentenyl-ATP  (cytosol_0)
   Genes: fig|287.6655.peg.5007

3. 2-Isopentenyl-diphosphate:ADP delta2-isopentenyltransferase, EC 2.5.1.-, 2.5.1.112
   ADP + DMAPP <=> PPi + H+ + Isopentenyl-ADP  (cytosol_0)
   Genes: fig|287.6655.peg.5007

Genes: fig|287.6655.peg.3187, fig|287.6655.peg.5007